Butanoate metabolism - Pasteurella multocida subsp. multocida HN06
KEGG pathway pmv00650
Organism: Pasteurella multocida subsp. multocida HN06 (Prokaryotes > Bacteria > other Gammaproteobacteria > Pasteurella)
Projected from a reference pathway through KEGG orthologs, so not all of it need apply to this organism.
Class: Metabolism > Carbohydrate metabolism

## Reactions
- Succinate semialdehyde => Succinate. Succinate semialdehyde + NAD+ + H2O <=> Succinate + NADH + H+ (R00713, EC 1.2.1.16). Catalysed by succinate-semialdehyde dehydrogenase / glutarate-semialdehyde dehydrogenase: gabD (PMCN06_1803).
- Succinate semialdehyde => Succinate. Succinate semialdehyde + NADP+ + H2O <=> Succinate + NADPH + H+ (R00714, EC 1.2.1.16, 1.2.1.79). Catalysed by succinate-semialdehyde dehydrogenase / glutarate-semialdehyde dehydrogenase: gabD.
- Succinate <=> Fumarate. Quinone + Succinate <=> Hydroquinone + Fumarate (R02164, EC 1.3.5.1). Catalysed by succinate dehydrogenase flavoprotein subunit: frdA (PMCN06_1099); succinate dehydrogenase iron-sulfur subunit: frdB (PMCN06_1100); succinate dehydrogenase subunit C: frdC (PMCN06_1101); succinate dehydrogenase subunit D: frdD (PMCN06_1102).
- Pyruvate => Acetyl-CoA. Acetyl-CoA + Formate <=> CoA + Pyruvate (R00212, EC 2.3.1.54). Catalysed by formate C-acetyltransferase: pflB (PMCN06_1232).
- Pyruvate => (S)-2-Acetolactate. (S)-2-Acetolactate + CO2 <=> 2 Pyruvate (R00226, EC 2.2.1.6). Catalysed by acetolactate synthase I/II/III large subunit: ilvB (PMCN06_0947), ilvB (PMCN06_1894); acetolactate synthase I/III small subunit: ilvH (PMCN06_0946); acetolactate synthase II small subunit: ilvM (PMCN06_1893).
- Butanal => Butanoyl-CoA. Butanal + CoA + NAD+ <=> Butanoyl-CoA + NADH + H+ (R01172, EC 1.2.1.10). Catalysed by acetaldehyde dehydrogenase / alcohol dehydrogenase: adhE (PMCN06_1717).
- Glutaconyl-1-CoA => Crotonoyl-CoA. Glutaconyl-1-CoA <=> Crotonoyl-CoA + CO2 (R03028, EC 1.3.8.6, 7.2.4.5). Catalysed by carboxybiotin decarboxylase: oadB (PMCN06_1681).
